One subsystem of ModelinRefCondition_csn_c (bgoli/cbmpy-dev), a genome-scale metabolic model of an organism or community that the file does not name: 23 reactions.
The model file names no subsystems; reactions are grouped by the subsystem or pathway that their identifiers have in BiGG, VMH, KEGG or MetaCyc, so a group may be only a fragment of its pathway.

1. Phosphatidate phosphatase (n-C18_3)
   H2O + 1,2-dioctadec-6-9-12-trienoyl-sn-glycerol 3-phosphate => Phosphate + 1,2-Diacyl-sn-glycerol (dioctadec-6-9-12-trienoyl, n-C18_3)  (cytosol)

2. UDPgalactose_1,2-diacylglycerol 3-beta-D-galactosyltransferase (n-C18_3)
   UDPgalactose + 1,2-Diacyl-sn-glycerol (dioctadec-6-9-12-trienoyl, n-C18_3) => H+ + UDP + 1,2-Diacyl-3-beta-D-galactosyl-sn-glycerol (n-C18_3)  (cytosol)

3. digalactosyldiacylglycerol synthase (n-C18_3)
   UDPgalactose + 1,2-Diacyl-3-beta-D-galactosyl-sn-glycerol (n-C18_3) => UDP + Digalactosyl-diacylglycerol(n-C18_3)  (cytosol)

4. Phosphatidate phosphatase (n-C18_1)
   H2O + 1,2-dioctadec-9-enoyl-sn-glycerol 3-phosphate => Phosphate + 1,2-Diacyl-sn-glycerol (dioctadec-9-enoyl, n-C18_1)  (cytosol)

5. UDPgalactose_1,2-diacylglycerol 3-beta-D-galactosyltransferase (n-C18_1)
   UDPgalactose + 1,2-Diacyl-sn-glycerol (dioctadec-9-enoyl, n-C18_1) => H+ + UDP + 1,2-Diacyl-3-beta-D-galactosyl-sn-glycerol (n-C18_1)  (cytosol)

6. digalactosyldiacylglycerol synthase (n-C18_1)
   UDPgalactose + 1,2-Diacyl-3-beta-D-galactosyl-sn-glycerol (n-C18_1) => UDP + Digalactosyl-diacylglycerol(n-C18_1)  (cytosol)

7. Phosphatidate phosphatase (n-C18_4)
   H2O + 1,2-dioctadec-6-9-12-15-tetraenoyl-sn-glycerol 3-phosphate => Phosphate + 1,2-Diacyl-sn-glycerol (dioctadec-6-9-12-15-tetraenoyl, n-C18_4)  (cytosol)

8. UDPgalactose_1,2-diacylglycerol 3-beta-D-galactosyltransferase (n-C18_4)
   UDPgalactose + 1,2-Diacyl-sn-glycerol (dioctadec-6-9-12-15-tetraenoyl, n-C18_4) => H+ + UDP + 1,2-Diacyl-3-beta-D-galactosyl-sn-glycerol (n-C18_4)  (cytosol)

9. digalactosyldiacylglycerol synthase (n-C18_4)
   UDPgalactose + 1,2-Diacyl-3-beta-D-galactosyl-sn-glycerol (n-C18_4) => UDP + Digalactosyl-diacylglycerol(n-C18_4)  (cytosol)

10. Phosphatidate phosphatase (n-C18_2)
   H2O + 1,2-dioctadec-9-12-dienoyl-sn-glycerol 3-phosphate => Phosphate + 1,2-Diacyl-sn-glycerol (dioctadec-9-12-dienoyl, n-C18_2)  (cytosol)

11. UDPgalactose_1,2-diacylglycerol 3-beta-D-galactosyltransferase (n-C18_2)
   UDPgalactose + 1,2-Diacyl-sn-glycerol (dioctadec-9-12-dienoyl, n-C18_2) => H+ + UDP + 1,2-Diacyl-3-beta-D-galactosyl-sn-glycerol (n-C18_2)  (cytosol)

12. digalactosyldiacylglycerol synthase (n-C18_2)
   UDPgalactose + 1,2-Diacyl-3-beta-D-galactosyl-sn-glycerol (n-C18_2) => UDP + Digalactosyl-diacylglycerol(n-C18_2)  (cytosol)

13. UDPgalactose_1,2-diacylglycerol 3-beta-D-galactosyltransferase (n-C16_0)
   UDPgalactose + 1,2-Diacyl-sn-glycerol (dihexadecanoyl, n-C16_0) => H+ + 1,2-Diacyl-3-beta-D-galactosyl-sn-glycerol (n-C16) + UDP  (cytosol)

14. digalactosyldiacylglycerol synthase (n-C16_0)
   UDPgalactose + 1,2-Diacyl-3-beta-D-galactosyl-sn-glycerol (n-C16) => Digalactosyl-diacylglycerol(n-C16) + UDP  (cytosol)

15. UDPgalactose_1,2-diacylglycerol 3-beta-D-galactosyltransferase (n-C16_1)
   UDPgalactose + 1,2-Diacyl-sn-glycerol (dihexadec-9-enoyl, n-C16_1) => H+ + UDP + 1,2-Diacyl-3-beta-D-galactosyl-sn-glycerol (n-C16_1)  (cytosol)

16. digalactosyldiacylglycerol synthase (n-C16_1)
   UDPgalactose + 1,2-Diacyl-3-beta-D-galactosyl-sn-glycerol (n-C16_1) => UDP + Digalactosyl-diacylglycerol(n-C16_1)  (cytosol)

17. UDPgalactose_1,2-diacylglycerol 3-beta-D-galactosyltransferase (n-C18_1)
   UDPgalactose + 1,2-Diacyl-sn-glycerol (dioctadec-11-enoyl, n-C18_1) => H+ + UDP + 1,2-Diacyl-3-beta-D-galactosyl-sn-glycerol (n-C18_1)  (cytosol)

18. digalactosyldiacylglycerol synthase (n-C18_1)
   UDPgalactose + 1,2-Diacyl-3-beta-D-galactosyl-sn-glycerol (n-C18_1) => UDP + Digalactosyl-diacylglycerol(n-C18_1)  (cytosol)

19. UDPgalactose_1,2-diacylglycerol 3-beta-D-galactosyltransferase (n-C18_0)
   UDPgalactose + 1,2-Diacyl-sn-glycerol (dioctadecanoyl, n-C18_0) => H+ + UDP + 1,2-Diacyl-3-beta-D-galactosyl-sn-glycerol (n-C18_0)  (cytosol)

20. digalactosyldiacylglycerol synthase (n-C18_0)
   UDPgalactose + 1,2-Diacyl-3-beta-D-galactosyl-sn-glycerol (n-C18_0) => UDP + Digalactosyl-diacylglycerol(n-C18_0)  (cytosol)

21. Phosphatidate phosphatase (n-C18_3)
   H2O + 1,2-dioctadec-9-12-15-trienoyl-sn-glycerol 3-phosphate => Phosphate + 1,2-Diacyl-sn-glycerol (dioctadec-9-12-15-trienoyl, n-C18_3)  (cytosol)

22. UDPgalactose_1,2-diacylglycerol 3-beta-D-galactosyltransferase (n-C18_3)
   UDPgalactose + 1,2-Diacyl-sn-glycerol (dioctadec-9-12-15-trienoyl, n-C18_3) => H+ + UDP + 1,2-Diacyl-3-beta-D-galactosyl-sn-glycerol (n-C18_3)  (cytosol)

23. digalactosyldiacylglycerol synthase (n-C18_3)
   UDPgalactose + 1,2-Diacyl-3-beta-D-galactosyl-sn-glycerol (n-C18_3) => UDP + Digalactosyl-diacylglycerol(n-C18_3)  (cytosol)

Subsystem: Galactolipids metabolism